One subsystem of model_spneumoniaeR6 (BioSystemsUM/biomeneco), a genome-scale metabolic model of an organism or community that the file does not name: 4 reactions and 4 genes.

1. Acetyl-CoA+EnzymeN6-(dihydrolipoyl)lysine<=>CoA+[Dihydrolipoyllysine-residueacetyltransferase]S-acetyldihydrolipoyllysine, EC 2.3.1.12
   Enzyme N6-(dihydrolipoyl)lysine + Acetyl-CoA ⇌ CoA + [Dihydrolipoyllysine-residue acetyltransferase] S-acetyldihydrolipoyllysine  (inlasmic)
   Genes: acoC

2. EnzymeN6-(dihydrolipoyl)lysine+NAD+<=>EnzymeN6-(lipoyl)lysine+NADH+H+, EC 1.8.1.4
   Enzyme N6-(dihydrolipoyl)lysine + NAD+ ⇌ NADH + H+ + Enzyme N6-(lipoyl)lysine  (inlasmic)
   Genes: acoL

3. 2-(alpha-Hydroxyethyl)thiaminediphosphate+EnzymeN6-(lipoyl)lysine=>[Dihydrolipoyllysine-residueacetyltransferase]S-acetyldihydrolipoyllysine+Thiamindiphosphate, EC 1.2.4.1
   2-(alpha-Hydroxyethyl)thiamine diphosphate + Enzyme N6-(lipoyl)lysine → Thiamin diphosphate + [Dihydrolipoyllysine-residue acetyltransferase] S-acetyldihydrolipoyllysine  (inlasmic)

4. Pyruvate+Thiamindiphosphate=>2-(alpha-Hydroxyethyl)thiaminediphosphate+CO2, EC 1.2.4.1, 2.2.1.6, 4.1.1.1
   Thiamin diphosphate + Pyruvate → 2-(alpha-Hydroxyethyl)thiamine diphosphate + CO2  (inlasmic)
   Genes: ilvH or ilvB

Genes: ilvH, ilvB, acoC, acoL

Subsystem: Citrate cycle (TCA cycle)